De Novo Triacylglycerol Biosynthesis TG(19:0/22:0/18:0) (SMP0104585, PW105626)

Organism: Rattus norvegicus
Category: Metabolic

Summary
A triglyceride (TG, triacylglycerol, TAG, or triacylglyceride) is an ester derived from glycerol and three fatty acids. Triglycerides are the main constituents of body fat in humans and other animals, as well as vegetable fat. They are also present in the blood to enable the bidirectional transference of adipose fat and blood glucose from the liver, and are a major component of human skin oils (Wikipedia). De novo biosynthesis of triglycerides is also known as the phosphatidic acid pathway, and it is mainly associated with the liver and adipose tissue. All membrane-localized enzymes are coloured dark green in the image. First, dihydroxyacetone phosphate (or glycerone phosphate) from glycolysis is used by the cytosolic enzyme glycerol-3-phosphate dehydrogenase [NAD(+)] to synthesize sn-glycerol 3-phosphate. Second, the mitochondrial outer membrane enzyme glycerol-3-phosphate acyltransferase esterifies an acyl-group to the sn-1 position of sn-glycerol 3-phosphate to form 1-acyl-sn-glycerol 3-phosphate (lysophosphatidic acid or LPA). The next three steps are localized to the endoplasmic reticulum membrane. The enzyme 1-acyl-sn-glycerol-3-phosphate acyltransferase converts LPA into phosphatidic acid (1,2-diacyl-sn-glycerol 3-phosphate) by esterifying an acyl-group to the sn-2 position of the glycerol backbone. Next, magnesium-dependent phosphatidate phosphatase catalyzes the conversion of phosphatidic acid into diacylglycerol. Last, the enzyme diacylglycerol O-acyltransferase synthesizes triacylglycerol from diacylglycerol and a fatty acyl-CoA.

Reactions
1. NADH + Dihydroxyacetone phosphate + Hydrogen Ion => NAD + Glycerol 3-phosphate; catalyst: Glycerol-3-phosphate dehydrogenase [NAD(+)], cytoplasmic (Gpd1l)
2. Nonadecanoyl-CoA + Glycerol 3-phosphate => Coenzyme A + LPA(19:0/0:0); catalyst: Glycerol-3-phosphate acyltransferase 2, mitochondrial (Gpat2)
3. Transport: LPA(19:0/0:0) [Mitochondrial Outer Membrane] => LPA(19:0/0:0) [Endoplasmic Reticulum Membrane]
4. Docosanoyl-CoA + LPA(19:0/0:0) => Coenzyme A + PA(19:0/22:0); catalyst: 1-acylglycerol-3-phosphate O-acyltransferase 1
5. PA(19:0/22:0) + Water => Phosphate + DG(19:0/22:0/0:0); catalyst: Lipin 2
6. Stearoyl-CoA + DG(19:0/22:0/0:0) => Coenzyme A + TG(19:0/22:0/18:0); catalyst: Diacylglycerol O-acyltransferase (Dgat1)

Linked pathways
Glycolysis via Dihydroxyacetone phosphate

Proteins
Glycerol-3-phosphate dehydrogenase [NAD(+)] (Gpd1l, D3ZAP9); Glycerol-3-phosphate acyltransferase 2, mitochondrial (Gpat2, D3ZI76); 1-acylglycerol-3-phosphate O-acyltransferase 1; Lipin 2; Diacylglycerol O-acyltransferase 1 (Dgat1, Q9ERM3)

Metabolites
Coenzyme A; DG(19:0/22:0/0:0); Dihydroxyacetone phosphate; Docosanoyl-CoA; Glycerol 3-phosphate; Hydrogen Ion; LPA(19:0/0:0); NAD; NADH; Nonadecanoyl-CoA; PA(19:0/22:0); Phosphate; Stearoyl-CoA; TG(19:0/22:0/18:0); Water